KBase model GCF_001887285.1: Pantothenate and CoA biosynthesis
Organism: Microbacterium paludicola
11 reactions and 9 genes.
The model file names no subsystems; reactions are grouped by the subsystem or pathway that their identifiers have in BiGG, VMH, KEGG or MetaCyc, so a group may be only a fragment of its pathway.

- CoA + apo-ACP ⇌ Adenosine 3-5-bisphosphate + ACP in the cytosol. CoA:apo-[acyl-carrier-protein] pantetheinephosphotransferase (EC 2.7.8.-, 2.7.8.7), encoded by BO218_RS13985.
- ATP + PAN ⇌ ADP + H+ + 4-phosphopantothenate in the cytosol. ATP:pantothenate 4'-phosphotransferase (EC 2.7.1.33), encoded by BO218_RS13970.
- CTP + L-Cysteine + 4-phosphopantothenate → PPi + CMP + 2 H+ + (R)-4'-Phosphopantothenoyl-L-cysteine in the cytosol. (R)-4'-Phosphopantothenate:L-cysteine ligase (EC 6.3.2.5), encoded by BO218_RS00045 and BO218_RS16070.
- H+ + (R)-4'-Phosphopantothenoyl-L-cysteine → CO2 + Phosphopantetheine in the cytosol. N-[(R)-4'-Phosphopantothenoyl]-L-cysteine carboxy-lyase (EC 4.1.1.36), encoded by BO218_RS00045 and BO218_RS16070.
- ATP + Phosphopantetheine ⇌ PPi + Dephospho-CoA in the cytosol. ATP:pantetheine-4'-phosphate adenylyltransferase (EC 2.7.7.3), encoded by BO218_RS03750.
- ATP + Dephospho-CoA → ADP + CoA + H+ in the cytosol. ATP:dephospho-CoA 3'-phosphotransferase (EC 2.7.1.24), encoded by BO218_RS05120 and BO218_RS06035.
- ATP + L-Cysteine + 4-phosphopantothenate → PPi + AMP + 2 H+ + (R)-4'-Phosphopantothenoyl-L-cysteine in the cytosol. (R)-4'-Phosphopantothenate:L-cysteine ligase (EC 6.3.2.5, 6.3.2.51), encoded by BO218_RS00045 and BO218_RS16070.
- NADP + Pantoate ⇌ NADPH + H+ + 2-Dehydropantoate in the cytosol. (R)-Pantoate:NADP+ 2-oxidoreductase (EC 1.1.1.169), encoded by BO218_RS03960.
- NADPH + H+ + ALCTT ⇌ NADP + 2,3-Dihydroxy-isovalerate in the cytosol. 2,3-Dihydroxy-3-methylbutanoate:NADP+ oxidoreductase (isomerizing) (EC 1.1.1.86), encoded by BO218_RS03960.
- 2,3-Dihydroxy-isovalerate → H2O + 3-Methyl-2-oxobutanoate in the cytosol. 2,3-Dihydroxy-3-methylbutanoate hydro-lyase (EC 4.2.1.9), encoded by BO218_RS03975.
- H2O + 3-Methyl-2-oxobutanoate + 5-10-Methylenetetrahydrofolate → Tetrahydrofolate + 2-Dehydropantoate in the cytosol. 5,10-Methylenetetrahydrofolate:3-methyl-2-oxobutanoate hydroxymethyltransferase (EC 2.1.2.11), no gene assigned.

Genes: BO218_RS00045, BO218_RS16070, BO218_RS03975, BO218_RS05120, BO218_RS06035, BO218_RS03750, BO218_RS13985, BO218_RS13970, BO218_RS03960